Nucleotide Metabolism in Peptoniphilus grossensis 35 6 1
Subsystem of EMBL GEMs Peptoniphilus grossensis 35 6 1, a genome-scale metabolic model of Peptoniphilus grossensis 35 6 1. It holds 3 reactions and 3 genes.
The model file names no subsystems; reactions are grouped by the subsystem or pathway that their identifiers have in BiGG, VMH, KEGG or MetaCyc, so a group may be only a fragment of its pathway.

1. Adenylate kinase (Inorganic triphosphate), EC 2.7.4.3
   AMP + Inorganic triphosphate ⇌ ADP + Diphosphate  (cytosol)
   Genes: WP_075660087.1

2. CTP synthase  NH3, EC 6.3.4.2
   ATP + Ammonium + UTP → ADP + CTP + 2 H+ + Phosphate  (cytosol)
   Genes: WP_075659509.1

3. 5-Methylcytosine aminohydrolase, EC 3.5.4.1
   H+ + H2O + 5-Methylcytosine ⇌ Ammonium + Thymine  (cytosol)
   Genes: WP_083635540.1

Genes: WP_075660087.1, WP_075659509.1, WP_083635540.1